A KEGG organism pathway
Organism: Metabacillus hrfriensis (Prokaryotes > Bacteria > Bacilli > Metabacillus)
Derived from the reference map by orthology, which does not show that the pathway is active here.
Only part of this genome's gene assignments is listed here. (part 1 of 2)

[Reaction sequence 1]
1) Pyruvate <=> (S)-2-Acetolactate. (S)-2-Acetolactate + CO2 <=> 2 Pyruvate (R00226, EC 2.2.1.6). Catalysed by acetolactate synthase I/II/III large subunit: ilvB (QLQ22_18825); acetolactate synthase I/III small subunit: ilvN (QLQ22_18820).
2) (S)-2-Acetolactate <=> 3-Hydroxy-3-methyl-2-oxobutanoic acid (R05071, EC 1.1.1.86). Catalysed by ketol-acid reductoisomerase: ilvC (QLQ22_18815).
3) 3-Hydroxy-3-methyl-2-oxobutanoic acid <=> (R)-2,3-Dihydroxy-3-methylbutanoate. (R)-2,3-Dihydroxy-3-methylbutanoate + NADP+ <=> 3-Hydroxy-3-methyl-2-oxobutanoic acid + NADPH + H+ (R04440, EC 1.1.1.86). Catalysed by ketol-acid reductoisomerase: ilvC.
  Alternative to steps 2-3: (S)-2-Acetolactate => (R)-2,3-Dihydroxy-3-methylbutanoate. (R)-2,3-Dihydroxy-3-methylbutanoate + NADP+ <=> (S)-2-Acetolactate + NADPH + H+ (R04439, EC 1.1.1.86). Catalysed by ketol-acid reductoisomerase: ilvC.
4) (R)-2,3-Dihydroxy-3-methylbutanoate <=> 3-Methyl-2-oxobutanoic acid. (R)-2,3-Dihydroxy-3-methylbutanoate <=> 3-Methyl-2-oxobutanoic acid + H2O (R04441, EC 4.2.1.9). Catalysed by dihydroxy-acid dehydratase: ilvD (QLQ22_16045).
5) 3-Methyl-2-oxobutanoic acid <=> L-Valine. L-Valine + 2-Oxoglutarate <=> 3-Methyl-2-oxobutanoic acid + L-Glutamate (R01214, EC 2.6.1.42). Catalysed by branched-chain amino acid aminotransferase: ilvE (QLQ22_18830).
6) New starting compound: 2-Oxobutanoate <=> (S)-2-Aceto-2-hydroxybutanoate. Pyruvate + 2-Oxobutanoate <=> (S)-2-Aceto-2-hydroxybutanoate + CO2 (R08648, EC 2.2.1.6). Catalysed by acetolactate synthase I/II/III large subunit: ilvB; acetolactate synthase I/III small subunit: ilvN.
7) (S)-2-Aceto-2-hydroxybutanoate <=> (R)-3-Hydroxy-3-methyl-2-oxopentanoate (R05069, EC 1.1.1.86). Catalysed by ketol-acid reductoisomerase: ilvC.
8) (R)-3-Hydroxy-3-methyl-2-oxopentanoate <=> (R)-2,3-Dihydroxy-3-methylpentanoate. (R)-2,3-Dihydroxy-3-methylpentanoate + NADP+ <=> (R)-3-Hydroxy-3-methyl-2-oxopentanoate + NADPH + H+ (R05068, EC 1.1.1.86). Catalysed by ketol-acid reductoisomerase: ilvC.
9) (R)-2,3-Dihydroxy-3-methylpentanoate <=> (S)-3-Methyl-2-oxopentanoic acid. (R)-2,3-Dihydroxy-3-methylpentanoate <=> (S)-3-Methyl-2-oxopentanoic acid + H2O (R05070, EC 4.2.1.9). Catalysed by dihydroxy-acid dehydratase: ilvD.
10) (S)-3-Methyl-2-oxopentanoic acid <=> L-Isoleucine. L-Isoleucine + 2-Oxoglutarate <=> (S)-3-Methyl-2-oxopentanoic acid + L-Glutamate (R02199, EC 2.6.1.42). Catalysed by branched-chain amino acid aminotransferase: ilvE.

[Reaction sequence 2 (genes listed for only part of it)]
1) 5-Phospho-alpha-D-ribose 1-diphosphate <=> 1-(5-Phospho-D-ribosyl)-ATP. 1-(5-Phospho-D-ribosyl)-ATP + Diphosphate <=> ATP + 5-Phospho-alpha-D-ribose 1-diphosphate (R01071, EC 2.4.2.17). Catalysed by ATP phosphoribosyltransferase: hisG (QLQ22_22890).
2) 1-(5-Phospho-D-ribosyl)-ATP <=> Phosphoribosyl-AMP. 1-(5-Phospho-D-ribosyl)-ATP + H2O <=> Phosphoribosyl-AMP + Diphosphate (R04035, EC 3.6.1.31). Catalysed by phosphoribosyl-AMP cyclohydrolase / phosphoribosyl-ATP pyrophosphohydrolase: hisIE (QLQ22_22860).
3) Phosphoribosyl-AMP <=> 5-(5-Phospho-D-ribosylaminoformimino)-1-(5-phosphoribosyl)-imidazole-4-carboxamide. Phosphoribosyl-AMP + H2O <=> 5-(5-Phospho-D-ribosylaminoformimino)-1-(5-phosphoribosyl)-imidazole-4-carboxamide (R04037, EC 3.5.4.19). Catalysed by phosphoribosyl-AMP cyclohydrolase / phosphoribosyl-ATP pyrophosphohydrolase: hisIE.
4) 5-(5-Phospho-D-ribosylaminoformimino)-1-(5-phosphoribosyl)-imidazole-4-carboxamide <=> N-(5'-Phospho-D-1'-ribulosylformimino)-5-amino-1-(5''-phospho-D-ribosyl)-4-imidazolecarboxamide. Reaction R04640.
5) N-(5'-Phospho-D-1'-ribulosylformimino)-5-amino-1-(5''-phospho-D-ribosyl)-4-imidazolecarboxamide <=> D-erythro-1-(Imidazol-4-yl)glycerol 3-phosphate. N-(5'-Phospho-D-1'-ribulosylformimino)-5-amino-1-(5''-phospho-D-ribosyl)-4-imidazolecarboxamide + L-Glutamine <=> D-erythro-1-(Imidazol-4-yl)glycerol 3-phosphate + 1-(5'-Phosphoribosyl)-5-amino-4-imidazolecarboxamide + L-Glutamate (R04558, EC 4.3.2.10). Catalysed by imidazole glycerol-phosphate synthase subunit HisF: hisF (QLQ22_22865); imidazole glycerol-phosphate synthase subunit HisH: hisH (QLQ22_22875).
6) D-erythro-1-(Imidazol-4-yl)glycerol 3-phosphate <=> 3-(Imidazol-4-yl)-2-oxopropyl phosphate. Reaction R03457.
7) 3-(Imidazol-4-yl)-2-oxopropyl phosphate <=> L-Histidinol phosphate. L-Histidinol phosphate + 2-Oxoglutarate <=> 3-(Imidazol-4-yl)-2-oxopropyl phosphate + L-Glutamate (R03243, EC 2.6.1.9). Catalysed by histidinol-phosphate aminotransferase: hisC (QLQ22_16595).
8) L-Histidinol phosphate <=> L-Histidinol. L-Histidinol phosphate + H2O <=> L-Histidinol + Orthophosphate (R03013, EC 3.1.3.15). Catalysed by histidinol-phosphatase (PHP family): QLQ22_16855, hisJ (QLQ22_19405), QLQ22_19460.
9) L-Histidinol <=> L-Histidinal. L-Histidinol + NAD+ <=> L-Histidinal + NADH + H+ (R03012, EC 1.1.1.23). Catalysed by histidinol dehydrogenase: hisD (QLQ22_22885).
10) L-Histidinal <=> L-Histidine. L-Histidinal + H2O + NAD+ <=> L-Histidine + NADH + H+ (R01163, EC 1.1.1.23). Catalysed by histidinol dehydrogenase: hisD.

[Reaction sequence 3 (genes listed for only part of it)]
1) D-Glyceraldehyde 3-phosphate + Pyruvate <=> 1-Deoxy-D-xylulose 5-phosphate. Pyruvate + D-Glyceraldehyde 3-phosphate <=> 1-Deoxy-D-xylulose 5-phosphate + CO2 (R05636, EC 2.2.1.7). Catalysed by 1-deoxy-D-xylulose-5-phosphate synthase: dxs (QLQ22_17465).
2) 1-Deoxy-D-xylulose 5-phosphate <=> 2-C-Methyl-D-erythritol 4-phosphate. 2-C-Methyl-D-erythritol 4-phosphate + NADP+ <=> 1-Deoxy-D-xylulose 5-phosphate + NADPH + H+ (R05688, EC 1.1.1.267). Catalysed by 1-deoxy-D-xylulose-5-phosphate reductoisomerase: dxr (QLQ22_11190).
3) 2-C-Methyl-D-erythritol 4-phosphate <=> 4-(Cytidine 5'-diphospho)-2-C-methyl-D-erythritol. Reaction R05633.
4) 4-(Cytidine 5'-diphospho)-2-C-methyl-D-erythritol <=> 2-Phospho-4-(cytidine 5'-diphospho)-2-C-methyl-D-erythritol. 4-(Cytidine 5'-diphospho)-2-C-methyl-D-erythritol + ATP <=> 2-Phospho-4-(cytidine 5'-diphospho)-2-C-methyl-D-erythritol + ADP (R05634, EC 2.7.1.148). Catalysed by 4-diphosphocytidyl-2-C-methyl-D-erythritol kinase: ispE (QLQ22_00315).
5) 2-Phospho-4-(cytidine 5'-diphospho)-2-C-methyl-D-erythritol <=> 2-C-Methyl-D-erythritol 2,4-cyclodiphosphate. 2-Phospho-4-(cytidine 5'-diphospho)-2-C-methyl-D-erythritol <=> 2-C-Methyl-D-erythritol 2,4-cyclodiphosphate + CMP (R05637, EC 4.6.1.12). Catalysed by 2-C-methyl-D-erythritol 2,4-cyclodiphosphate synthase: ispF (QLQ22_00625).
6) 2-C-Methyl-D-erythritol 2,4-cyclodiphosphate <=> 1-Hydroxy-2-methyl-2-butenyl 4-diphosphate. 2-C-Methyl-D-erythritol 2,4-cyclodiphosphate + 2 Reduced ferredoxin <=> 1-Hydroxy-2-methyl-2-butenyl 4-diphosphate + H2O + 2 Oxidized ferredoxin (R08689, EC 1.17.7.1). Catalysed by (E)-4-hydroxy-3-methylbut-2-enyl-diphosphate synthase: ispG (QLQ22_17905). Alternatively: 1-Hydroxy-2-methyl-2-butenyl 4-diphosphate + H2O + Oxidized flavodoxin <=> 2-C-Methyl-D-erythritol 2,4-cyclodiphosphate + Reduced flavodoxin (R10859, EC 1.17.7.3). Catalysed by (E)-4-hydroxy-3-methylbut-2-enyl-diphosphate synthase: ispG.
7) 1-Hydroxy-2-methyl-2-butenyl 4-diphosphate <=> Isopentenyl diphosphate. Reaction R05884.
8) Isopentenyl diphosphate <=> Dimethylallyl diphosphate (R01123, EC 5.3.3.2). Catalysed by isopentenyl-diphosphate Delta-isomerase: fni (QLQ22_16730).

[Reaction sequence 4 (genes listed for only part of it)]
1) Phosphoenolpyruvate + D-Erythrose 4-phosphate <=> 2-Dehydro-3-deoxy-D-arabino-heptonate 7-phosphate. Reaction R01826.
2) 2-Dehydro-3-deoxy-D-arabino-heptonate 7-phosphate <=> 3-Dehydroquinate. 2-Dehydro-3-deoxy-D-arabino-heptonate 7-phosphate <=> 3-Dehydroquinate + Orthophosphate (R03083, EC 4.2.3.4). Catalysed by 3-dehydroquinate synthase: aroB (QLQ22_16635).
3) 3-Dehydroquinate <=> 3-Dehydroshikimate. 3-Dehydroquinate <=> 3-Dehydroshikimate + H2O (R03084, EC 4.2.1.10). Catalysed by 3-dehydroquinate dehydratase II: aroQ (QLQ22_17570).
4) 3-Dehydroshikimate <=> Shikimate. Shikimate + NADP+ <=> 3-Dehydroshikimate + NADPH + H+ (R02413, EC 1.1.1.25). Catalysed by shikimate dehydrogenase: aroE (QLQ22_18235).
5) Shikimate <=> Shikimate 3-phosphate. Reaction R02412.
6) Shikimate 3-phosphate <=> 5-O-(1-Carboxyvinyl)-3-phosphoshikimate. Phosphoenolpyruvate + Shikimate 3-phosphate <=> Orthophosphate + 5-O-(1-Carboxyvinyl)-3-phosphoshikimate (R03460, EC 2.5.1.19). Catalysed by 3-phosphoshikimate 1-carboxyvinyltransferase: aroA (QLQ22_16585).
7) 5-O-(1-Carboxyvinyl)-3-phosphoshikimate <=> Chorismate. 5-O-(1-Carboxyvinyl)-3-phosphoshikimate <=> Chorismate + Orthophosphate (R01714, EC 4.2.3.5). Catalysed by chorismate synthase: aroC (QLQ22_04880), aroC (QLQ22_16640).

[Reaction sequence 5 (genes listed for only part of it)]
1) Acetyl-CoA + Oxaloacetate <=> Citrate. Citrate + CoA <=> Acetyl-CoA + H2O + Oxaloacetate (R00351, EC 2.3.3.5). Catalysed by 2-methylcitrate synthase: citZ (QLQ22_19140).
2) Citrate <=> cis-Aconitate. Citrate <=> cis-Aconitate + H2O (R01325, EC 4.2.1.3). Catalysed by aconitate hydratase A / 2-methylisocitrate dehydratase: acnA (QLQ22_12280).
3) cis-Aconitate <=> Isocitrate. Isocitrate <=> cis-Aconitate + H2O (R01900, EC 4.2.1.3). Catalysed by aconitate hydratase A / 2-methylisocitrate dehydratase: acnA.
4) Isocitrate <=> Glyoxylate. Isocitrate <=> Succinate + Glyoxylate (R00479, EC 4.1.3.1). Catalysed by isocitrate/methylisocitrate lyase: aceA (QLQ22_05255).
5) Acetyl-CoA + Glyoxylate => (S)-Malate. Reaction R00472 or R00473 then R10612.
6) (S)-Malate <=> Oxaloacetate. (S)-Malate + NAD+ <=> Oxaloacetate + NADH + H+ (R00342, EC 1.1.1.37). Catalysed by malate dehydrogenase: mdh (QLQ22_19130).

[Reaction sequence 6 (genes listed for only part of it)]
1) L-Valine <=> 3-Methyl-2-oxobutanoic acid. Reaction R01214 (ilvE), as in step 5 of reaction sequence 1.
2) 3-Methyl-2-oxobutanoic acid <=> 2-Dehydropantoate. 5,10-Methylenetetrahydrofolate + 3-Methyl-2-oxobutanoic acid + H2O <=> Tetrahydrofolate + 2-Dehydropantoate (R01226, EC 2.1.2.11). Catalysed by 3-methyl-2-oxobutanoate hydroxymethyltransferase: panB (QLQ22_16485).
3) 2-Dehydropantoate <=> (R)-Pantoate. Reaction R02472.
4) New starting compound: L-Aspartate <=> beta-Alanine. L-Aspartate <=> beta-Alanine + CO2 (R00489, EC 4.1.1.11). Catalysed by aspartate 1-decarboxylase: panD (QLQ22_16475).
5) (R)-Pantoate + beta-Alanine <=> Pantothenate. ATP + (R)-Pantoate + beta-Alanine <=> AMP + Diphosphate + Pantothenate (R02473, EC 6.3.2.1). Catalysed by pantoate--beta-alanine ligase: panC (QLQ22_16480).

[Reaction sequence 7 (genes listed for only part of it)]
1) 3-Methyl-2-oxobutanoic acid + Acetyl-CoA <=> alpha-Isopropylmalate. Reaction R01213.
2) alpha-Isopropylmalate <=> (2R,3S)-3-Isopropylmalate. alpha-Isopropylmalate <=> 2-Isopropylmaleate + H2O (R03968, EC 4.2.1.33). Catalysed by 3-isopropylmalate/(R)-2-methylmalate dehydratase large subunit: leuC (QLQ22_18800); 3-isopropylmalate/(R)-2-methylmalate dehydratase small subunit: leuD (QLQ22_18795). Then: (2R,3S)-3-Isopropylmalate <=> 2-Isopropylmaleate + H2O (R04001, EC 4.2.1.33). Catalysed by 3-isopropylmalate/(R)-2-methylmalate dehydratase large subunit: leuC; 3-isopropylmalate/(R)-2-methylmalate dehydratase small subunit: leuD.
3) (2R,3S)-3-Isopropylmalate => 4-Methyl-2-oxopentanoate. (2R,3S)-3-Isopropylmalate + NAD+ <=> (2S)-2-Isopropyl-3-oxosuccinate + NADH + H+ (R04426, EC 1.1.1.85). Catalysed by 3-isopropylmalate dehydrogenase: leuB (QLQ22_18805). Then: 4-Methyl-2-oxopentanoate + CO2 <=> (2S)-2-Isopropyl-3-oxosuccinate (R01652). Non-enzymatic.

[Reaction sequence 8]
1) L-Serine <=> O-Acetyl-L-serine. L-Serine + Acetyl-CoA <=> O-Acetyl-L-serine + CoA (R00586, EC 2.3.1.30). Catalysed by serine O-acetyltransferase: cysE (QLQ22_00635).
2) O-Acetyl-L-serine + Hydrogen sulfide <=> L-Cysteine. O-Acetyl-L-serine + Hydrogen sulfide <=> L-Cysteine + Acetate (R00897, EC 2.5.1.47). Catalysed by cysteine synthase: cysK (QLQ22_00460), cysK (QLQ22_19680).

[Reaction sequence 9 (genes listed for only part of it)]
1) L-Aspartate <=> 4-Phospho-L-aspartate. Reaction R00480.
2) 4-Phospho-L-aspartate <=> L-Aspartate 4-semialdehyde. L-Aspartate 4-semialdehyde + Orthophosphate + NADP+ <=> 4-Phospho-L-aspartate + NADPH + H+ (R02291, EC 1.2.1.11). Catalysed by aspartate-semialdehyde dehydrogenase: asd (QLQ22_11290).
3) L-Aspartate 4-semialdehyde <=> (2S,4S)-4-Hydroxy-2,3,4,5-tetrahydrodipicolinate. L-Aspartate 4-semialdehyde + Pyruvate <=> (2S,4S)-4-Hydroxy-2,3,4,5-tetrahydrodipicolinate + H2O (R10147, EC 4.3.3.7). Catalysed by 4-hydroxy-tetrahydrodipicolinate synthase: dapA (QLQ22_11300).
4) (2S,4S)-4-Hydroxy-2,3,4,5-tetrahydrodipicolinate <=> 2,3,4,5-Tetrahydrodipicolinate. 2,3,4,5-Tetrahydrodipicolinate + NAD+ + H2O <=> (2S,4S)-4-Hydroxy-2,3,4,5-tetrahydrodipicolinate + NADH + H+ (R04198, EC 1.17.1.8). Catalysed by 4-hydroxy-tetrahydrodipicolinate reductase: dapB (QLQ22_16515). Alternatively: 2,3,4,5-Tetrahydrodipicolinate + NADP+ + H2O <=> (2S,4S)-4-Hydroxy-2,3,4,5-tetrahydrodipicolinate + NADPH + H+ (R04199, EC 1.17.1.8). Catalysed by 4-hydroxy-tetrahydrodipicolinate reductase: dapB.
5) 2,3,4,5-Tetrahydrodipicolinate <=> LL-2,6-Diaminoheptanedioate. Reaction R07613.
6) LL-2,6-Diaminoheptanedioate <=> meso-2,6-Diaminoheptanedioate (R02735, EC 5.1.1.7). Catalysed by diaminopimelate epimerase: dapF (QLQ22_21605).
7) meso-2,6-Diaminoheptanedioate <=> L-Lysine. meso-2,6-Diaminoheptanedioate <=> L-Lysine + CO2 (R00451, EC 4.1.1.20). Catalysed by diaminopimelate decarboxylase: lysA (QLQ22_17000).

[Reaction sequence 10 (genes listed for only part of it)]
1) L-Glutamate <=> L-Glutamyl-tRNA(Glu). Reaction R05578.
2) L-Glutamyl-tRNA(Glu) <=> (S)-4-Amino-5-oxopentanoate. L-Glutamyl-tRNA(Glu) + NADPH + H+ <=> (S)-4-Amino-5-oxopentanoate + tRNA(Glu) + NADP+ (R04109, EC 1.2.1.70). Catalysed by glutamyl-tRNA reductase: hemA (QLQ22_18755).
3) (S)-4-Amino-5-oxopentanoate <=> 5-Aminolevulinate. Reaction R02272.
4) 5-Aminolevulinate <=> Porphobilinogen. 2 5-Aminolevulinate <=> Porphobilinogen + 2 H2O (R00036, EC 4.2.1.24). Catalysed by porphobilinogen synthase: hemB (QLQ22_18735).
5) Porphobilinogen <=> Hydroxymethylbilane. 4 Porphobilinogen + H2O <=> Hydroxymethylbilane + 4 Ammonia (R00084, EC 2.5.1.61). Catalysed by hydroxymethylbilane synthase: hemC (QLQ22_18745).
6) Hydroxymethylbilane <=> Uroporphyrinogen III. Reaction R03165.
7) Uroporphyrinogen III <=> Coproporphyrinogen III. Uroporphyrinogen III <=> Coproporphyrinogen III + 4 CO2 (R03197, EC 4.1.1.37). Catalysed by uroporphyrinogen decarboxylase: hemE (QLQ22_05135).
8) Coproporphyrinogen III <=> Protoporphyrinogen IX. Reaction R03220 or R06895.
9) Protoporphyrinogen IX <=> Protoporphyrin. Protoporphyrinogen IX + 3 Oxygen <=> Protoporphyrin + 3 Hydrogen peroxide (R03222, EC 1.3.3.4). Catalysed by protoporphyrinogen/coproporphyrinogen III oxidase: hemY (QLQ22_05145).
10) Protoporphyrin <=> Heme. Protoporphyrin + Fe2+ <=> Heme + 2 H+ (R00310, EC 4.98.1.1). Catalysed by protoporphyrin/coproporphyrin ferrochelatase: hemH (QLQ22_05140).

[Reaction sequence 11]
1) Chorismate <=> Prephenate (R01715, EC 5.4.99.5). Catalysed by chorismate mutase: aroH (QLQ22_16630).
2) Prephenate <=> Phenylpyruvate. Prephenate <=> Phenylpyruvate + H2O + CO2 (R01373, EC 4.2.1.51). Catalysed by prephenate dehydratase: pheA (QLQ22_18585).
3) Phenylpyruvate <=> L-Phenylalanine. L-Phenylalanine + 2-Oxoglutarate <=> Phenylpyruvate + L-Glutamate (R00694, EC 2.6.1.9). Catalysed by histidinol-phosphate aminotransferase: hisC.

[Reaction sequence 12 (genes listed for only part of it)]
1) Ammonia <=> L-Glutamine. ATP + L-Glutamate + Ammonia <=> ADP + Orthophosphate + L-Glutamine (R00253, EC 6.3.1.2). Catalysed by glutamine synthetase: glnA (QLQ22_12020).
2) L-Glutamine <=> Carbamoyl phosphate. Reaction R00575.
3) Carbamoyl phosphate <=> L-Citrulline. Carbamoyl phosphate + L-Ornithine <=> Orthophosphate + L-Citrulline (R01398, EC 2.1.3.3). Catalysed by ornithine carbamoyltransferase: argF (QLQ22_05865).
4) L-Citrulline <=> N-(L-Arginino)succinate. Reaction R01954.
5) N-(L-Arginino)succinate <=> L-Arginine. N-(L-Arginino)succinate <=> Fumarate + L-Arginine (R01086, EC 4.3.2.1). Catalysed by argininosuccinate lyase: argH (QLQ22_07050), argH (QLQ22_19295).
6) L-Arginine <=> CO2 + Ammonia. Reaction R13308.

[Further reactions]
  trans,trans-Farnesyl diphosphate <=> Presqualene diphosphate. 2 trans,trans-Farnesyl diphosphate <=> Diphosphate + Presqualene diphosphate (R00702, EC 2.5.1.21). Catalysed by farnesyl-diphosphate farnesyltransferase: QLQ22_15775.
  Presqualene diphosphate <=> Squalene. Presqualene diphosphate + NADPH + H+ <=> Diphosphate + Squalene + NADP+ (R02872, EC 2.5.1.21). Catalysed by farnesyl-diphosphate farnesyltransferase: QLQ22_15775.
  Acetyl-CoA <=> Acetoacetyl-CoA. 2 Acetyl-CoA <=> CoA + Acetoacetyl-CoA (R00238, EC 2.3.1.9). Catalysed by acetyl-CoA C-acetyltransferase: QLQ22_10085.
  Isochorismate <=> 2-Succinyl-5-enolpyruvyl-6-hydroxy-3-cyclohexene-1-carboxylate. Isochorismate + 2-Oxoglutarate <=> 2-Succinyl-5-enolpyruvyl-6-hydroxy-3-cyclohexene-1-carboxylate + CO2 (R08165, EC 2.2.1.9). Catalysed by 2-succinyl-5-enolpyruvyl-6-hydroxy-3-cyclohexene-1-carboxylate synthase: menD (QLQ22_20090).
  2-Succinyl-5-enolpyruvyl-6-hydroxy-3-cyclohexene-1-carboxylate <=> (1R,6R)-6-Hydroxy-2-succinylcyclohexa-2,4-diene-1-carboxylate. 2-Succinyl-5-enolpyruvyl-6-hydroxy-3-cyclohexene-1-carboxylate <=> (1R,6R)-6-Hydroxy-2-succinylcyclohexa-2,4-diene-1-carboxylate + Pyruvate (R08166, EC 4.2.99.20). Catalysed by 2-succinyl-6-hydroxy-2,4-cyclohexadiene-1-carboxylate synthase: menH (QLQ22_20085).
  (1R,6R)-6-Hydroxy-2-succinylcyclohexa-2,4-diene-1-carboxylate <=> 2-Succinylbenzoate. 2-Succinylbenzoate + H2O <=> (1R,6R)-6-Hydroxy-2-succinylcyclohexa-2,4-diene-1-carboxylate (R04031, EC 4.2.1.113). Catalysed by o-succinylbenzoate synthase: menC (QLQ22_20070), menC (QLQ22_20630).
  2-Succinylbenzoyl-CoA <=> 1,4-Dihydroxy-2-naphthoyl-CoA. 2-Succinylbenzoyl-CoA <=> 1,4-Dihydroxy-2-naphthoyl-CoA + H2O (R07263, EC 4.1.3.36). Catalysed by naphthoate synthase: menB (QLQ22_20080).
  Glycine <=> L-Serine. 5,10-Methylenetetrahydrofolate + Glycine + H2O <=> Tetrahydrofolate + L-Serine (R00945, EC 2.1.2.1). Catalysed by glycine hydroxymethyltransferase: glyA (QLQ22_23985).
  Glycine <=> Ammonia. Glycine + Tetrahydrofolate + NAD+ <=> 5,10-Methylenetetrahydrofolate + Ammonia + CO2 + NADH + H+ (R01221, EC 1.4.1.27). Catalysed by glycine cleavage system P protein (glycine dehydrogenase) subunit 1: gcvPA (QLQ22_17620); dihydrolipoyl dehydrogenase: lpdA (QLQ22_10035), lpdA (QLQ22_17390); glycine cleavage system T protein (aminomethyltransferase): gcvT (QLQ22_17625); glycine cleavage system H protein: gcvH (QLQ22_21845).
  2,5-Diamino-6-(5-phospho-D-ribosylamino)pyrimidin-4(3H)-one <=> 5-Amino-6-(5'-phosphoribosylamino)uracil. 2,5-Diamino-6-(5-phospho-D-ribosylamino)pyrimidin-4(3H)-one + H2O <=> 5-Amino-6-(5'-phosphoribosylamino)uracil + Ammonia (R03459, EC 3.5.4.26). Catalysed by diaminohydroxyphosphoribosylaminopyrimidine deaminase / 5-amino-6-(5-phosphoribosylamino)uracil reductase: ribD (QLQ22_16985).
  5-Amino-6-(5'-phosphoribosylamino)uracil <=> 5-Amino-6-(5'-phospho-D-ribitylamino)uracil. 5-Amino-6-(5'-phospho-D-ribitylamino)uracil + NADP+ <=> 5-Amino-6-(5'-phosphoribosylamino)uracil + NADPH + H+ (R03458, EC 1.1.1.193). Catalysed by diaminohydroxyphosphoribosylaminopyrimidine deaminase / 5-amino-6-(5-phosphoribosylamino)uracil reductase: ribD.
  5-Amino-6-(1-D-ribitylamino)uracil + L-3,4-Dihydroxybutan-2-one 4-phosphate <=> 6,7-Dimethyl-8-(D-ribityl)lumazine. 5-Amino-6-(1-D-ribitylamino)uracil + L-3,4-Dihydroxybutan-2-one 4-phosphate <=> 6,7-Dimethyl-8-(D-ribityl)lumazine + 2 H2O + Orthophosphate (R04457, EC 2.5.1.78). Catalysed by 6,7-dimethyl-8-ribityllumazine synthase: ribE (QLQ22_16970).
  6,7-Dimethyl-8-(D-ribityl)lumazine <=> Riboflavin. 2 6,7-Dimethyl-8-(D-ribityl)lumazine <=> Riboflavin + 5-Amino-6-(1-D-ribitylamino)uracil (R00066, EC 2.5.1.9). Catalysed by riboflavin synthase: ribE (QLQ22_16980).
  D-Fructose 6-phosphate <=> D-Mannose 6-phosphate. D-Mannose 6-phosphate <=> D-Fructose 6-phosphate (R00772, EC 5.3.1.8). Catalysed by mannose-6-phosphate isomerase: manA (QLQ22_08265).
  Uroporphyrinogen III <=> Precorrin 2. 2 S-Adenosyl-L-methionine + Uroporphyrinogen III <=> 2 S-Adenosyl-L-homocysteine + Precorrin 2 (R03194, EC 2.1.1.107). Catalysed by uroporphyrin-III C-methyltransferase: cobA (QLQ22_03380), cobA (QLQ22_10715), cobA (QLQ22_13780).
  Anthraniloyl-CoA <=> 2-Methylquinolin-4-ol. Anthraniloyl-CoA + 2 Malonyl-CoA <=> 2-Methylquinolin-4-ol + 3 CO2 + 3 CoA (R12049, EC 2.3.1.-). Catalysed by acyl carrier protein: acpP (QLQ22_10870).
  Indoleglycerol phosphate <=> Indole. Indoleglycerol phosphate <=> Indole + D-Glyceraldehyde 3-phosphate (R02340, EC 4.2.1.20). Catalysed by tryptophan synthase alpha chain: trpA (QLQ22_16600).
  L-Methionine <=> S-Adenosyl-L-methionine. Orthophosphate + Diphosphate + S-Adenosyl-L-methionine <=> ATP + L-Methionine + H2O (R00177, EC 2.5.1.6). Catalysed by S-adenosylmethionine synthetase: metK (QLQ22_19830).
  ADP-glucose <=> Amylose. ADP-glucose + Amylose <=> ADP + Amylose (R02421, EC 2.4.1.21). Catalysed by starch synthase: glgA (QLQ22_20125).
  Amylose <=> Starch (R02110, EC 2.4.1.18). Catalysed by 1,4-alpha-glucan branching enzyme: glgB (QLQ22_20140).
  Chorismate <=> Anthranilate. Chorismate + Ammonia <=> Anthranilate + Pyruvate + H2O (R00985, EC 4.1.3.27). Catalysed by anthranilate synthase component I: trpE (QLQ22_16625).
  Chorismate <=> Anthranilate. Chorismate + L-Glutamine <=> Anthranilate + Pyruvate + L-Glutamate (R00986, EC 4.1.3.27). Catalysed by anthranilate synthase component I: trpE.
  Indoleglycerol phosphate <=> L-Tryptophan. L-Serine + Indoleglycerol phosphate <=> L-Tryptophan + D-Glyceraldehyde 3-phosphate + H2O (R02722, EC 4.2.1.20). Catalysed by tryptophan synthase alpha chain: trpA.
  L-Homoserine <=> O-Phospho-L-homoserine. ATP + L-Homoserine <=> ADP + O-Phospho-L-homoserine (R01771, EC 2.7.1.39). Catalysed by homoserine kinase: thrB (QLQ22_21635).
  L-Arogenate <=> L-Phenylalanine. L-Arogenate <=> L-Phenylalanine + H2O + CO2 (R00691, EC 4.2.1.51). Catalysed by prephenate dehydratase: pheA.
  Acyl-carrier protein + Malonyl-CoA <=> Malonyl-[acyl-carrier protein]. Malonyl-CoA + Acyl-carrier protein <=> CoA + Malonyl-[acyl-carrier protein] (R01626, EC 2.3.1.39). Catalysed by [acyl-carrier-protein] S-malonyltransferase: fabD (QLQ22_10860).

This pathway is Biosynthesis of secondary metabolites - Metabacillus hrfriensis.
KEGG pathway mhrf01110
Class: Pathway map
